One subsystem of 2098.79 (emmamglass/PATHGENN), a genome-scale metabolic model of Metamycoplasma hominis: 3 reactions and 3 genes.
The model file names no subsystems; reactions are grouped by the subsystem or pathway that their identifiers have in BiGG, VMH, KEGG or MetaCyc, so a group may be only a fragment of its pathway.
The model names genes by KEGG entries, such as mhom:MLBD4_03060. These are probably homologs, not this organism's own genes.

1. 3'-Phospho-5'-Adenylyl Sulfate 3'-Phosphohydrolase, EC 3.1.3.7
   H2O + 3-phosphoadenylylsulfate => Phosphate + APS  (cytosol)
   Genes: mhom:MLBD4_03060 or mhom:MLBD4_03065 or pbut:DTO10_18925

2. Amp,Sulfite:Acceptor Oxidoreductase (Adenosine-5'-Phosphosulfate-Forming), EC 1.8.99.2
   Sulfite + FAD + AMP + H+ => FADH2 + APS  (cytosol)

3. Amp,Sulfite:Glutathione-Disulfide Oxidoreductase (Adenosine-5'-Phosphosulfate-Forming), Mitochondria, EC 1.8.4.9
   AMP + H+ + Sulfite + Oxidized glutathione => 2 GSH + APS  (cytosol)

Genes: mhom:MLBD4_03060, mhom:MLBD4_03065, pbut:DTO10_18925

Subsystem: Sulfur metabolism